One subsystem of Path2Models BMID000000141707, a genome-scale metabolic model of Psychrobacter arcticus (strain DSM 17307 / 273-4): 4 reactions and 6 genes.
The model assigns no subsystems; reactions are grouped by the KEGG pathway of their KEGG reaction, so a group may be only a fragment of its pathway. Arrows are two-way because the pipeline did not curate directions.

1. alpha-D-Glucose 6-phosphate ketol-isomerase, EC 5.3.1.9
   beta-D-fructofuranose 6-phosphate(2-) <-> alpha-D-glucose 6-phosphate(2-)  (intracellular)
   Genes: Psyc_0109 or MetaCyc_GI3A_111_MONOMER

2. alpha-D-Glucose 1-phosphate 1,6-phosphomutase, EC 5.4.2.10, 5.4.2.2, 5.4.2.5, 5.4.2.6, 5.4.2.8
   alpha-D-glucose 6-phosphate(2-) <-> alpha-D-glucose 1-phosphate(2-)  (intracellular)

3. UTP:alpha-D-glucose-1-phosphate uridylyltransferase, EC 2.7.7.9
   H(+) + diphosphate(3-) + UDP-D-glucose(2-) <-> H(+) + UTP (3-) + alpha-D-glucose 1-phosphate(2-)  (intracellular)
   Genes: Psyc_0108 or MetaCyc_GI3A_110_MONOMER

4. UDP-glucose:NAD+ 6-oxidoreductase, EC 1.1.1.22
   H2O + UDP-D-glucose(2-) + 2 NAD(+) <-> 3 H(+) + 2 NADH(2-) + UDP-alpha-D-glucuronate(3-)  (intracellular)
   Genes: Psyc_0110 or MetaCyc_GI3A_674_MONOMER

Genes: Psyc_0109, MetaCyc_GI3A_111_MONOMER, Psyc_0108, MetaCyc_GI3A_110_MONOMER, Psyc_0110, MetaCyc_GI3A_674_MONOMER

Subsystem: Starch and sucrose metabolism